SRR9205751.asm1 (Gibbons-Lab/2021_microbiome_course_data): Threonine and Lysine Metabolism
Organism: an organism or community that the file does not name
16 reactions and 22 genes.
The model file names no subsystems; reactions are grouped by the subsystem or pathway that their identifiers have in BiGG, VMH, KEGG or MetaCyc, so a group may be only a fragment of its pathway.

- L-Aspartate + ATP ⇌ 4-Phospho-L-aspartate + ADP in the cytosol. Aspartate kinase (EC 2.7.2.4), encoded by k141_30_20 or k141_93_6.
- L-Aspartate 4-semialdehyde + NADP+ + Phosphate ⇌ 4-Phospho-L-aspartate + H+ + NADPH in the cytosol. Aspartate-semialdehyde dehydrogenase (EC 1.2.1.11), encoded by k141_38_147.
- L-Allo-threonine + NADP+ ⇌ L-2-Amino-3-oxobutanoate + H+ + NADPH in the cytosol. L-allo-threonine dehydrogenase (EC 1.1.1.381), encoded by k141_28_69.
- L-Homoserine + NADP+ ⇌ L-Aspartate 4-semialdehyde + H+ + NADPH in the cytosol. Homoserine dehydrogenase (NADPH) (EC 1.1.1.3), encoded by k141_93_6.
- L-Aspartate 4-semialdehyde + Pyruvate → 2,3-Dihydrodipicolinate + 2 H2O + H+ in the cytosol. Dihydrodipicolinate synthase, encoded by k141_103_4.
- 2,3-Dihydrodipicolinate + H+ + NADPH → NADP+ + 2,3,4,5-Tetrahydrodipicolinate in the cytosol. Dihydrodipicolinate reductase (NADPH) (EC 1.3.1.26), encoded by k141_97_53.
- H2O + Succinyl-CoA + 2,3,4,5-Tetrahydrodipicolinate → CoA + N-Succinyl-2-L-amino-6-oxoheptanedioate in the cytosol. Tetrahydrodipicolinate succinylase (EC 2.3.1.117), encoded by k141_23_59 or k141_30_130.
- 2-Oxoglutarate + N-Succinyl-LL-2,6-diaminoheptanedioate ⇌ L-Glutamate + N-Succinyl-2-L-amino-6-oxoheptanedioate in the cytosol. Succinyldiaminopimelate transaminase (EC 2.6.1.17), encoded by k141_100_90 or k141_110_24 or k141_38_272 or k141_66_229 or k141_77_6 or k141_93_23.
- ATP + L-Homoserine → ADP + H+ + O-Phospho-L-homoserine in the cytosol. Homoserine kinase (EC 2.7.1.39), no gene assigned.
- H2O + O-Phospho-L-homoserine → Phosphate + L-Threonine in the cytosol. Threonine synthase (EC 4.2.3.1), encoded by k141_93_8.
- L-Threonine → Acetaldehyde + Glycine in the cytosol. Threonine aldolase (EC 4.1.2.48, 4.1.2.5), encoded by k141_101_15 or k141_59_4 or k141_88_346.
- H2O + N-Succinyl-LL-2,6-diaminoheptanedioate → LL-2,6-Diaminoheptanedioate + Succinate in the cytosol. Succinyl-diaminopimelate desuccinylase (EC 3.5.1.18), encoded by k141_35_151.
- LL-2,6-Diaminoheptanedioate ⇌ Meso-2,6-Diaminoheptanedioate in the cytosol. Diaminopimelate epimerase (EC 5.1.1.7), encoded by k141_88_104.
- Meso-2,6-Diaminoheptanedioate + H+ → CO2 + L-Lysine in the cytosol. Diaminopimelate decarboxylase (EC 4.1.1.20), encoded by k141_30_19.
- H+ + L-Lysine → 1,5-Diaminopentane + CO2 in the cytosol. Lysine decarboxylase (EC 4.1.1.18), encoded by k141_90_233.
- L-Allo-threonine → Acetaldehyde + Glycine in the cytosol. L-allo-Threonine Aldolase, encoded by k141_101_15 or k141_88_346.